Path2Models BMID000000141485: Fatty acid biosynthesis
Organism: Rickettsia typhi str. B9991CWPP
42 reactions and 7 genes.
The model assigns no subsystems; reactions are grouped by the KEGG pathway of their KEGG reaction, so a group may be only a fragment of its pathway. Arrows are two-way because the pipeline did not curate directions.

1. R07765, EC 1.3.1.93
   H(+) + NADH(2-) + (2E)-Octadecenoyl-[acp] ⇌ Octadecanoyl-[acyl-carrier protein] + NAD(+)  (intracellular)
   Genes: RTB9991CWPP_01735

2. Acyl-[acyl-carrier-protein],hydrogen-donor:oxygen oxidoreductase, EC 1.14.19.2
   Oleoyl-[acyl-carrier protein] + 2 H2O + an oxidized electron acceptor ⇌ Octadecanoyl-[acyl-carrier protein] + AH2 + dioxygen  (intracellular)
   Genes: RTB9991CWPP_00450

3. Hexadecanoyl-[acyl-carrier protein]:malonyl-CoA C-acyltransferase(decarboxylating, oxoacyl- and enoyl-reducing), EC 1.3.1.9, 2.3.1.86
   H(+) + NADH(2-) + trans-Hexadec-2-enoyl-[acp] ⇌ NAD(+) + palmitoyl-[acyl-carrier protein]  (intracellular)
   Genes: RTB9991CWPP_01735

4. R07762, EC 2.3.1.179, 2.3.1.199, 2.3.1.41
   CO(2) + 3-Oxostearoyl-[acp] + holo-[acyl-carrier protein] ⇌ carboxyacetyl-[acyl-carrier protein] + palmitoyl-[acyl-carrier protein]  (intracellular)
   Genes: RTB9991CWPP_03610

5. Hexadecanoyl-[acyl-carrier protein:malonyl-CoA C-acyltransferase(decarboxylating, oxoacyl- and enoyl-reducing and thioester-hydrolysing), EC 1.3.1.10, 2.3.1.85
   H(+) + trans-Hexadec-2-enoyl-[acp] + NADPH ⇌ NADP(+) + palmitoyl-[acyl-carrier protein]  (intracellular)
   Genes: RTB9991CWPP_01735

6. R07763, EC 1.1.1.100
   H(+) + 3-Oxostearoyl-[acp] + NADPH ⇌ 3-Hydroxyoctadecanoyl-[acp] + NADP(+)  (intracellular)
   Genes: RTB9991CWPP_03600

7. R07764, EC 4.2.1.134
   H2O + (2E)-Octadecenoyl-[acp] ⇌ 3-Hydroxyoctadecanoyl-[acp]  (intracellular)
   Genes: RTB9991CWPP_00035

8. (3R)-3-Hydroxypalmitoyl-[acyl-carrier-protein]:NADP+ oxidoreductase, EC 1.1.1.100, 2.3.1.85, 2.3.1.86
   H(+) + 3-oxopalmitoyl-[acyl-carrier protein] + NADPH ⇌ (3R)-3-Hydroxypalmitoyl-[acyl-carrier protein] + NADP(+)  (intracellular)
   Genes: RTB9991CWPP_03600

9. (3R)-3-Hydroxypalmitoyl-[acyl-carrier-protein] hydro-lyase, EC 2.3.1.85, 2.3.1.86, 4.2.1.59, 4.2.1.61
   H2O + trans-Hexadec-2-enoyl-[acp] ⇌ (3R)-3-Hydroxypalmitoyl-[acyl-carrier protein]  (intracellular)
   Genes: RTB9991CWPP_00035

10. (3R)-3-Hydroxytetradecanoyl-[acyl-carrier-protein]:NADP+ oxidoreductase, EC 1.1.1.100, 2.3.1.85, 2.3.1.86
   H(+) + 3-Oxotetradecanoyl-[acp] + NADPH ⇌ (3R)-3-Hydroxytetradecanoyl-[acyl-carrier protein] + NADP(+)  (intracellular)
   Genes: RTB9991CWPP_03600

11. (3R)-3-Hydroxypalmitoyl-[acyl-carrier-protein] hydro-lyase, EC 2.3.1.85, 2.3.1.86, 4.2.1.59, 4.2.1.61
   H2O + trans-Tetradec-2-enoyl-[acp] ⇌ (3R)-3-Hydroxytetradecanoyl-[acyl-carrier protein]  (intracellular)
   Genes: RTB9991CWPP_00035

12. (3R)-3-Hydroxydodecanoyl-[acyl-carrier-protein]:NADP+ oxidoreductase, EC 1.1.1.100, 2.3.1.85, 2.3.1.86
   H(+) + 3-Oxododecanoyl-[acp] + NADPH ⇌ (R)-3-Hydroxydodecanoyl-[acp] + NADP(+)  (intracellular)
   Genes: RTB9991CWPP_03600

13. (3R)-3-Hydroxybutanoyl-[acyl-carrier-protein] hydro-lyase, EC 2.3.1.85, 2.3.1.86, 4.2.1.58, 4.2.1.59, 4.2.1.60, 4.2.1.61
   H2O + trans-Dodec-2-enoyl-[acp] ⇌ (R)-3-Hydroxydodecanoyl-[acp]  (intracellular)
   Genes: RTB9991CWPP_00035

14. (3R)-3-Hydroxydecanoyl-[acyl-carrier-protein]:NADP+ oxidoreductase, EC 1.1.1.100, 2.3.1.85, 2.3.1.86
   H(+) + 3-Oxodecanoyl-[acp] + NADPH ⇌ (3R)-3-Hydroxydecanoyl-[acyl-carrier protein] + NADP(+)  (intracellular)
   Genes: RTB9991CWPP_03600

15. (3R)-3-Hydroxybutanoyl-[acyl-carrier-protein] hydro-lyase, EC 2.3.1.85, 2.3.1.86, 4.2.1.58, 4.2.1.59, 4.2.1.60, 4.2.1.61
   H2O + trans-Dec-2-enoyl-[acp] ⇌ (3R)-3-Hydroxydecanoyl-[acyl-carrier protein]  (intracellular)
   Genes: RTB9991CWPP_00035

16. (3R)-3-Hydroxyoctanoyl-[acyl-carrier-protein]:NADP+ oxidoreductase, EC 1.1.1.100, 2.3.1.85, 2.3.1.86
   H(+) + 3-Oxooctanoyl-[acp] + NADPH ⇌ (3R)-3-Hydroxyoctanoyl-[acyl-carrier protein] + NADP(+)  (intracellular)
   Genes: RTB9991CWPP_03600

17. (3R)-3-Hydroxybutanoyl-[acyl-carrier-protein] hydro-lyase, EC 2.3.1.85, 2.3.1.86, 4.2.1.58, 4.2.1.59, 4.2.1.61
   H2O + trans-Oct-2-enoyl-[acp] ⇌ (3R)-3-Hydroxyoctanoyl-[acyl-carrier protein]  (intracellular)
   Genes: RTB9991CWPP_00035

18. (3R)-3-Hydroxyhexanoyl-[acyl-carrier-protein]:NADP+ oxidoreductase, EC 1.1.1.100, 2.3.1.85, 2.3.1.86
   H(+) + 3-Oxohexanoyl-[acp] + NADPH ⇌ (R)-3-Hydroxyhexanoyl-[acp] + NADP(+)  (intracellular)
   Genes: RTB9991CWPP_03600

19. (3R)-3-Hydroxybutanoyl-[acyl-carrier-protein] hydro-lyase, EC 2.3.1.85, 2.3.1.86, 4.2.1.58, 4.2.1.59
   H2O + trans-Hex-2-enoyl-[acp] ⇌ (R)-3-Hydroxyhexanoyl-[acp]  (intracellular)
   Genes: RTB9991CWPP_00035

20. (3R)-3-Hydroxybutanoyl-[acyl-carrier protein]:NADP+ oxidoreductase, EC 1.1.1.100, 2.3.1.85, 2.3.1.86
   H(+) + acetoacetyl-[acyl-carrier protein] + NADPH ⇌ NADP(+) + (3R)-3-Hydroxybutanoyl-[acyl-carrier protein]  (intracellular)
   Genes: RTB9991CWPP_03600

21. (3R)-3-Hydroxybutanoyl-[acyl-carrier-protein] hydro-lyase, EC 4.2.1.58, 4.2.1.59
   H2O + But-2-enoyl-[acyl-carrier protein] ⇌ (3R)-3-Hydroxybutanoyl-[acyl-carrier protein]  (intracellular)
   Genes: RTB9991CWPP_00035

22. Tetradecanoyl-[acyl-carrier protein]:malonyl-CoA C-acyltransferase(decarboxylating, oxoacyl- and enoyl-reducing and thioester-hydrolysing), EC 1.3.1.10, 2.3.1.85
   H(+) + trans-Tetradec-2-enoyl-[acp] + NADPH ⇌ NADP(+) + myristoyl-[acyl-carrier protein]  (intracellular)
   Genes: RTB9991CWPP_01735

23. Tetradecanoyl-[acyl-carrier protein]:malonyl-[acyl-carrier-protein] C-acyltransferase (decarboxylating), EC 2.3.1.179, 2.3.1.180, 2.3.1.41, 2.3.1.85, 2.3.1.86
   CO(2) + 3-oxopalmitoyl-[acyl-carrier protein] + holo-[acyl-carrier protein] ⇌ carboxyacetyl-[acyl-carrier protein] + myristoyl-[acyl-carrier protein]  (intracellular)
   Genes: RTB9991CWPP_03610

24. Acyl-[acyl-carrier-protein]:malonyl-[acyl-carrier-protein] C-acyltransferase (decarboxylating), EC 2.3.1.179, 2.3.1.180, 2.3.1.41, 2.3.1.85, 2.3.1.86
   acetyl-[acyl-carrier protein] + carboxyacetyl-[acyl-carrier protein] ⇌ acetoacetyl-[acyl-carrier protein] + CO(2) + holo-[acyl-carrier protein]  (intracellular)
   Genes: RTB9991CWPP_03650 or RTB9991CWPP_03610

25. acetyl-CoA:[acyl-carrier-protein] S-acetyltransferase, EC 2.3.1.179, 2.3.1.180, 2.3.1.38, 2.3.1.41, 2.3.1.85, 2.3.1.86
   CoA + acetyl-[acyl-carrier protein] ⇌ acetyl-CoA(4-) + holo-[acyl-carrier protein]  (intracellular)
   Genes: RTB9991CWPP_03650

26. dodecanoyl-[acyl-carrier-protein]:malonyl-[acyl-carrier-protein] C-acyltransferase (decarboxylating), EC 2.3.1.179, 2.3.1.180, 2.3.1.41, 2.3.1.85, 2.3.1.86
   CO(2) + 3-Oxotetradecanoyl-[acp] + holo-[acyl-carrier protein] ⇌ carboxyacetyl-[acyl-carrier protein] + a dodecanoyl-[acp]  (intracellular)
   Genes: RTB9991CWPP_03610

27. Dodecanoyl-[acyl-carrier protein]:malonyl-CoA C-acyltransferase(decarboxylating, oxoacyl- and enoyl-reducing), EC 1.3.1.9, 2.3.1.86
   H(+) + NADH(2-) + trans-Dodec-2-enoyl-[acp] ⇌ a dodecanoyl-[acp] + NAD(+)  (intracellular)
   Genes: RTB9991CWPP_01735

28. Dodecanoyl-[acyl-carrier protein]: malonyl-CoA C-acyltransferase(decarboxylating, oxoacyl- and enoyl-reducing and thioester-hydrolysing), EC 1.3.1.10, 2.3.1.85
   H(+) + trans-Dodec-2-enoyl-[acp] + NADPH ⇌ NADP(+) + a dodecanoyl-[acp]  (intracellular)
   Genes: RTB9991CWPP_01735

29. Decanoyl-[acyl-carrier protein]:malonyl-CoA C-acyltransferase(decarboxylating, oxoacyl- and enoyl-reducing and thioester-hydrolysing), EC 1.3.1.10, 2.3.1.85
   H(+) + trans-Dec-2-enoyl-[acp] + NADPH ⇌ decanoyl-[acyl-carrier protein] + NADP(+)  (intracellular)
   Genes: RTB9991CWPP_01735

30. Decanoyl-[acyl-carrier protein]:malonyl-[acyl-carrier-protein] C-acyltransferase (decarboxylating), EC 2.3.1.179, 2.3.1.180, 2.3.1.41, 2.3.1.85, 2.3.1.86
   CO(2) + 3-Oxododecanoyl-[acp] + holo-[acyl-carrier protein] ⇌ decanoyl-[acyl-carrier protein] + carboxyacetyl-[acyl-carrier protein]  (intracellular)
   Genes: RTB9991CWPP_03610

31. Decanoyl-[acyl-carrier protein]:malonyl-CoA C-acyltransferase(decarboxylating, oxoacyl- and enoyl-reducing), EC 1.3.1.9, 2.3.1.86
   H(+) + NADH(2-) + trans-Dec-2-enoyl-[acp] ⇌ decanoyl-[acyl-carrier protein] + NAD(+)  (intracellular)
   Genes: RTB9991CWPP_01735

32. Tetradecanoyl-[acyl-carrier protein]:malonyl-CoA C-acyltransferase(decarboxylating, oxoacyl- and enoyl-reducing), EC 1.3.1.9, 2.3.1.86
   H(+) + NADH(2-) + trans-Tetradec-2-enoyl-[acp] ⇌ myristoyl-[acyl-carrier protein] + NAD(+)  (intracellular)
   Genes: RTB9991CWPP_01735

33. Octanoyl-[acyl-carrier protein]:malonyl-CoA C-acyltransferase(decarboxylating, oxoacyl- and enoyl-reducing), EC 1.3.1.9, 2.3.1.86
   H(+) + NADH(2-) + trans-Oct-2-enoyl-[acp] ⇌ NAD(+) + octanoyl-[acyl-carrier protein]  (intracellular)
   Genes: RTB9991CWPP_01735

34. Hexanoyl-[acyl-carrier protein]:malonyl-CoA C-acyltransferase(decarboxylating, oxoacyl- and enoyl-reducing), EC 1.3.1.9, 2.3.1.86
   H(+) + NADH(2-) + trans-Hex-2-enoyl-[acp] ⇌ Hexanoyl-[acp] + NAD(+)  (intracellular)
   Genes: RTB9991CWPP_01735

35. hexanoyl-[acyl-carrier protein]:malonyl-[acyl-carrier-protein] C-acyltransferase (decarboxylating), EC 2.3.1.179, 2.3.1.180, 2.3.1.41, 2.3.1.85, 2.3.1.86
   CO(2) + 3-Oxooctanoyl-[acp] + holo-[acyl-carrier protein] ⇌ carboxyacetyl-[acyl-carrier protein] + Hexanoyl-[acp]  (intracellular)
   Genes: RTB9991CWPP_03610

36. Hexanoyl-[acyl-carrier protein]:oxoacyl- and enoyl-reducing and thioester-hydrolysing), EC 1.3.1.10, 2.3.1.85
   H(+) + trans-Hex-2-enoyl-[acp] + NADPH ⇌ Hexanoyl-[acp] + NADP(+)  (intracellular)
   Genes: RTB9991CWPP_01735

37. Octanoyl-[acyl-carrier protein]:malonyl-CoA C-acyltransferase(decarboxylating, oxoacyl- and enoyl-reducing and thioester-hydrolysing), EC 1.3.1.10, 2.3.1.85
   H(+) + trans-Oct-2-enoyl-[acp] + NADPH ⇌ NADP(+) + octanoyl-[acyl-carrier protein]  (intracellular)
   Genes: RTB9991CWPP_01735

38. Butyryl-[acyl-carrier protein]:malonyl-CoA C-acyltransferase(decarboxylating, oxoacyl- and enoyl-reducing and thioester-hydrolysing), EC 1.3.1.10
   H(+) + But-2-enoyl-[acyl-carrier protein] + NADPH ⇌ Butyryl-[acp] + NADP(+)  (intracellular)
   Genes: RTB9991CWPP_01735

39. butyryl-[acyl-carrier protein]:malonyl-[acyl-carrier-protein] C-acyltransferase (decarboxylating), EC 2.3.1.179, 2.3.1.180, 2.3.1.41, 2.3.1.85, 2.3.1.86
   CO(2) + 3-Oxohexanoyl-[acp] + holo-[acyl-carrier protein] ⇌ carboxyacetyl-[acyl-carrier protein] + Butyryl-[acp]  (intracellular)
   Genes: RTB9991CWPP_03610

40. Butyryl-[acyl-carrier protein]:malonyl-CoA C-acyltransferase(decarboxylating, oxoacyl- and enoyl-reducing), EC 1.3.1.9, 2.3.1.86
   H(+) + NADH(2-) + But-2-enoyl-[acyl-carrier protein] ⇌ Butyryl-[acp] + NAD(+)  (intracellular)
   Genes: RTB9991CWPP_01735

41. Octanoyl-[acyl-carrier protein]:malonyl-[acyl-carrier-protein] C-acyltransferase (decarboxylating), EC 2.3.1.179, 2.3.1.180, 2.3.1.41, 2.3.1.85, 2.3.1.86
   CO(2) + 3-Oxodecanoyl-[acp] + holo-[acyl-carrier protein] ⇌ carboxyacetyl-[acyl-carrier protein] + octanoyl-[acyl-carrier protein]  (intracellular)
   Genes: RTB9991CWPP_03610

42. Malonyl-CoA:[acyl-carrier-protein] S-malonyltransferase, EC 2.3.1.0, 2.3.1.39, 2.3.1.85, 2.3.1.86
   CoA + carboxyacetyl-[acyl-carrier protein] ⇌ malonyl-CoA(5-) + holo-[acyl-carrier protein]  (intracellular)
   Genes: RTB9991CWPP_03465

Genes: RTB9991CWPP_01735, RTB9991CWPP_00035, RTB9991CWPP_03610, RTB9991CWPP_03600, RTB9991CWPP_03650, RTB9991CWPP_03465, RTB9991CWPP_00450